A KEGG organism pathway
Organism: Stenotrophomonas maltophilia D457 (Prokaryotes > Bacteria > other Gammaproteobacteria > Stenotrophomonas)
The steps and any description are KEGG's general ones. This genome's genes are matched to them by orthology.

[Reaction sequence 1 (genes listed for only part of it)]
1) Chorismate <=> 4-Hydroxybenzoate. Reaction R01302. No gene is listed for this step.
2) 4-Hydroxybenzoate + all-trans-Polyprenyl diphosphate => 4-Hydroxy-3-polyprenylbenzoate. all-trans-Polyprenyl diphosphate + 4-Hydroxybenzoate <=> 4-Hydroxy-3-polyprenylbenzoate + Diphosphate (R05000, EC 2.5.1.39). Catalysed by 4-hydroxybenzoate polyprenyltransferase: ubiA (SMD_3995).
3) 4-Hydroxy-3-polyprenylbenzoate => 2-Polyprenylphenol. Reaction R04985. No gene is listed for this step.
4) 2-Polyprenylphenol => 2-Polyprenyl-6-hydroxyphenol. Reaction R08768. No gene is listed for this step.
5) 2-Polyprenyl-6-hydroxyphenol => 2-Polyprenyl-6-methoxyphenol. 2-Polyprenyl-6-hydroxyphenol + S-Adenosyl-L-methionine <=> 2-Polyprenyl-6-methoxyphenol + S-Adenosyl-L-homocysteine (R08769, EC 2.1.1.222). Catalysed by 2-polyprenyl-6-hydroxyphenyl methylase / 3-demethylubiquinone-9 3-methyltransferase: ubiG (SMD_2886).
6) 2-Polyprenyl-6-methoxyphenol => 2-Methoxy-6-all-trans-polyprenyl-1,4-benzoquinol. 2-Polyprenyl-6-methoxyphenol + Oxygen <=> 2-Methoxy-6-all-trans-polyprenyl-1,4-benzoquinol + H2O (R12658, EC 1.14.13.-). Catalysed by 2-octaprenyl-6-methoxyphenol hydroxylase: ubiH (SMD_0706).
7) 2-Methoxy-6-all-trans-polyprenyl-1,4-benzoquinol => 5-Methoxy-2-methyl-3-(all-trans-polyprenyl)benzene-1,4-diol. S-Adenosyl-L-methionine + 2-Methoxy-6-all-trans-polyprenyl-1,4-benzoquinol <=> S-Adenosyl-L-homocysteine + 5-Methoxy-2-methyl-3-(all-trans-polyprenyl)benzene-1,4-diol (R09737, EC 2.1.1.201). Catalysed by demethylmenaquinone methyltransferase / 2-methoxy-6-polyprenyl-1,4-benzoquinol methylase: ubiE (SMD_3651).
8) 5-Methoxy-2-methyl-3-(all-trans-polyprenyl)benzene-1,4-diol => 3-Demethylubiquinol. 5-Methoxy-2-methyl-3-(all-trans-polyprenyl)benzene-1,4-diol + Reduced acceptor + Oxygen <=> 3-Demethylubiquinol + Acceptor + H2O (R12067, EC 1.14.99.60). Catalysed by 3-demethoxyubiquinol 3-hydroxylase: ubiF (SMD_0707); 3-demethoxyubiquinol 3-hydroxylase: SMD_3897.
9) 3-Demethylubiquinol => Ubiquinol. S-Adenosyl-L-methionine + 3-Demethylubiquinol <=> S-Adenosyl-L-homocysteine + Ubiquinol (R12657, EC 2.1.1.64). Catalysed by 2-polyprenyl-6-hydroxyphenyl methylase / 3-demethylubiquinone-9 3-methyltransferase: ubiG.

[Further reactions]
Chorismate <=> Isochorismate (R01717, EC 5.4.4.2). Catalysed by isochorismate synthase: entC (SMD_2468).
1,4-Dihydroxy-2-naphthoyl-CoA => 1,4-Dihydroxy-2-naphthoate. 1,4-Dihydroxy-2-naphthoyl-CoA + H2O <=> 1,4-Dihydroxy-2-naphthoate + CoA (R07262, EC 3.1.2.28). Catalysed by 1,4-dihydroxy-2-naphthoyl-CoA hydrolase: SMD_0095.
Demethylmenaquinol => Menaquinol. Demethylmenaquinol + S-Adenosyl-L-methionine <=> Menaquinol + S-Adenosyl-L-homocysteine (R09736, EC 2.1.1.163). Catalysed by demethylmenaquinone methyltransferase / 2-methoxy-6-polyprenyl-1,4-benzoquinol methylase: ubiE.
Phylloquinone => Phylloquinol. Phylloquinone + NADH + H+ <=> Phylloquinol + NAD+ (R03816, EC 1.6.5.2). Catalysed by NAD(P)H dehydrogenase (quinone): SMD_3828, SMD_2620, SMD_1995; NAD(P)H dehydrogenase (quinone): wrbA (SMD_0744).
Links 2-Polyprenyl-3-methyl-6-methoxy-1,4-benzoquinone and 2-Polyprenyl-3-methyl-5-hydroxy-6-methoxy-1,4-benzoquinone. 2-Polyprenyl-3-methyl-6-methoxy-1,4-benzoquinone + Reduced acceptor + Oxygen <=> 2-Polyprenyl-3-methyl-5-hydroxy-6-methoxy-1,4-benzoquinone + Acceptor + H2O (R08775, EC 1.14.13.-). Catalysed by 3-demethoxyubiquinol 3-hydroxylase: ubiF; 3-demethoxyubiquinol 3-hydroxylase: SMD_3897.
Menaquinone => Menaquinol. Menaquinone + H+ + NADH <=> Menaquinol + NAD+ (R02964, EC 1.6.5.2). Catalysed by NAD(P)H dehydrogenase (quinone): SMD_3828, SMD_2620, SMD_1995; NAD(P)H dehydrogenase (quinone): wrbA.
3-(4-Hydroxyphenyl)pyruvate => Homogentisate. 3-(4-Hydroxyphenyl)pyruvate + Oxygen <=> Homogentisate + CO2 (R02521, EC 1.13.11.27). Catalysed by 4-hydroxyphenylpyruvate dioxygenase: SMD_3924.
2-Polyprenyl-6-methoxyphenol + Oxygen <=> 2-Polyprenyl-6-methoxy-1,4-benzoquinone + H2O (R08773, EC 1.14.13.-). Catalysed by 2-octaprenyl-6-methoxyphenol hydroxylase: ubiH.
2-Polyprenyl-6-methoxy-1,4-benzoquinone + S-Adenosyl-L-methionine <=> 2-Polyprenyl-3-methyl-6-methoxy-1,4-benzoquinone + S-Adenosyl-L-homocysteine (R08774). Catalysed by demethylmenaquinone methyltransferase / 2-methoxy-6-polyprenyl-1,4-benzoquinol methylase: ubiE.

Name of this pathway: Ubiquinone and other terpenoid-quinone biosynthesis - Stenotrophomonas maltophilia D457
KEGG pathway smz00130
Class: Metabolism > Metabolism of cofactors and vitamins
